One subsystem of KBase model GCF_001042635.1, a genome-scale metabolic model of Bifidobacterium scardovii JCM 12489 = DSM 13734: 12 reactions and 10 genes.
The model file names no subsystems; reactions are grouped by the subsystem or pathway that their identifiers have in BiGG, VMH, KEGG or MetaCyc, so a group may be only a fragment of its pathway.

1. L-Tyrosine:2-oxoglutarate aminotransferase, EC 2.6.1.1, 2.6.1.5, 2.6.1.57
   2-Oxoglutarate + L-Tyrosine ⇌ L-Glutamate + p-hydroxyphenylpyruvate  (cytosol)
   Genes: (BBSC_RS10050 and BBSC_RS01410 and BBSC_RS00425 and BBSC_RS10805 and BBSC_RS01765 and BBSC_RS07275 and BBSC_RS02140 and BBSC_RS11350) or BBSC_RS10805 or (BBSC_RS09155 and hisC and hisC)
   KEGG R00734

2. (1R,6R)-6-hydroxy-2-succinylcyclohexa-2,4-diene-1-carboxylate hydrolyase (2-succinylbenzoate-forming), EC 4.2.1.113
   SHCHC → H2O + Succinylbenzoate  (cytosol)
   KEGG R04031

3. O-Succinylbenzoate:CoA ligase (AMP-forming), EC 6.2.1.26
   ATP + CoA + Succinylbenzoate → PPi + AMP + H+ + Succinylbenzoyl-CoA  (cytosol)
   KEGG R04030

4. O-Succinylbenzoyl-CoA 1,4-dihydroxy-2-naphthoate-lyase, EC 4.1.3.36
   Succinylbenzoyl-CoA → CoA + 1-4-Dihydroxy-2-naphthoate  (cytosol)
   KEGG R04150

5. rxn03397_c0, EC 2.1.1.201
   S-Adenosyl-L-methionine + 2-Octaprenyl-6-methoxy-1,4-benzoquinone → S-Adenosyl-homocysteine + H+ + 2-Octaprenyl-3-methyl-6-methoxy-1,4-benzoquinone  (cytosol)
   KEGG R04990

6. 2-Octaprenyl-3-methyl-6-methoxy-1,4-benzoquinone ,NADPH2:oxygen oxidoreductase, EC 1.14.13.-
   NADPH + O2 + H+ + 2-Octaprenyl-3-methyl-6-methoxy-1,4-benzoquinone → H2O + NADP + 2-Octaprenyl-3-methyl-5-hydroxy-6-methoxy-1,4-benzoquinone  (cytosol)
   KEGG R06146

7. 3-demethylubiquinone-9 3-o-methyltransferase, EC 2.1.1.64
   S-Adenosyl-L-methionine + 2-Octaprenyl-3-methyl-5-hydroxy-6-methoxy-1,4-benzoquinone → S-Adenosyl-homocysteine + H+ + Ubiquinone-8  (cytosol)
   KEGG R05614

8. Chorismate hydroxymutase, EC 5.4.4.2, 5.4.99.6
   Chorismate → Isochorismate  (cytosol)
   KEGG R01717

9. chorismate pyruvate-lyase (4-hydroxybenzoate-forming), EC 4.1.3.40
   Chorismate → Pyruvate + 4-Hydroxybenzoate  (cytosol)
   KEGG R01302

10. all-trans-octaprenyl-diphosphate:4-hydroxybenzoate 3-octaprenyltransferase, EC 2.5.1.-, 2.5.1.39
   4-Hydroxybenzoate + Farnesylfarnesylgeraniol → PPi + H+ + 3-Octaprenyl-4-hydroxybenzoate  (cytosol)
   KEGG R05615

11. 3-octaprenyl-4-hydroxybenzoate carboxy-lyase, EC 4.1.1.-
   H+ + 3-Octaprenyl-4-hydroxybenzoate → CO2 + 2-Octaprenylphenol  (cytosol)
   KEGG R04986

12. S-adenosyl-L-methionine:3-(all-trans-octaprenyl)benzene-1,2-diol 2-O-methyltransferase, EC 2.1.1.222
   S-Adenosyl-L-methionine + 2-Octaprenyl-6-hydroxyphenol → S-Adenosyl-homocysteine + H+ + 2-Octaprenyl-6-methoxyphenol  (cytosol)
   KEGG R04988

Genes: BBSC_RS10050, BBSC_RS01410, BBSC_RS00425, BBSC_RS10805, BBSC_RS01765, BBSC_RS07275, BBSC_RS02140, BBSC_RS11350, BBSC_RS09155, hisC

Subsystem: Ubiquinone and other terpenoid-quinone biosynthesis